One subsystem of output_orthofinder_from_CFT073 (PaulineGHG/aucomana), a genome-scale metabolic model of an organism or community that the file does not name: 7 reactions and 6 genes.

reaction | equation | compartment | EC | gene rule | PMID
Anaerobic ribonucleoside-triphosphate reductase | formate + CTP + H+ -> dCTP + CO2 + H2O | cytosol | - | SF4252 | -
Deoxycytidine triphosphate deaminase | H+ + dCTP + H2O -> ammonium + dUTP | cytosol | - | SF2129 | -
Deoxyuridine 5'-triphosphate nucleotidohydrolase | dUTP + H2O -> H+ + dUMP + diphosphate | cytosol | - | SF3679 | -
Thymidylate synthase | a 5,10-methylenetetrahydrofolate + dUMP -> dTMP + a 7,8-dihydrofolate | cytosol | - | SF2837 | -
Thymidylate kinase | ATP + dTMP -> ADP + dTDP | cytosol | - | SF1102 | -
Nucleoside diphosphate kinase | dTDP + ATP -> dTTP + ADP | cytosol | - | SF2564 | -
Anaerobic ribonucleoside-triphosphate reductase | formate + UTP + H+ -> dUTP + CO2 + H2O | cytosol | - | SF4252 | -

Subsystem: pyrimidine deoxyribonucleotides de novo biosynthesis II